Pentose phosphate pathway in Streptococcus mutans TCI 116
Subsystem of AGORA2 Streptococcus mutans TCI 116, a genome-scale metabolic model of Streptococcus mutans TCI 116, version 2.01. It holds 14 reactions and 19 genes.

- Sedoheptulose + ATP ⇌ Sedoheptulose 1-phosphate + ADP + H+ in the cytosol. ATP:Sedoheptulose 1-Phosphotransferase (EC 2.7.1.3), encoded by K5W_RS0105075.
- alpha-D-Ribose 1-phosphate ⇌ alpha-D-Ribose 5-phosphate in the cytosol. Phosphopentomutase (EC 5.4.2.-, 5.4.2.2, 5.4.2.7), encoded by K5W_RS0105580 or WP_019803766.1.
- ATP + alpha-D-Ribose 5-phosphate ⇌ AMP + H+ + 5-Phospho-alpha-D-ribose 1-diphosphate in the cytosol. Phosphoribosylpyrophosphate Synthetase (EC 2.7.6.1), encoded by K5W_RS0104720 or K5W_RS0100135.
- alpha-D-Ribose 5-phosphate ⇌ D-ribulose 5-phosphate(2-) in the cytosol. Ribose-5-Phosphate Isomerase (EC 5.3.1.6), encoded by K5W_RS0105585 or WP_002263209.1.
- D-ribulose 5-phosphate(2-) ⇌ D-xylulose 5-phosphate(2-) in the cytosol. Ribulose 5-Phosphate 3-Epimerase (EC 5.1.3.1), encoded by (WP_002264901.1 or K5W_RS0101520) or (K5W_RS0106600 or WP_002263085.1).
- alpha-D-Ribose 5-phosphate + D-xylulose 5-phosphate(2-) ⇌ Glyceraldehyde 3-phosphate + Sedoheptulose 7-phosphate in the cytosol. Transketolase (EC 2.2.1.1), encoded by WP_019803685.1 or K5W_RS0101225.
- 2-deoxy-D-ribose 5-phosphate(2-) ⇌ Acetaldehyde + Glyceraldehyde 3-phosphate in the cytosol. 2-Deoxy-D-ribose-5-phosphate acetaldehyde-lyase (EC 4.1.2.4), encoded by K5W_RS0105060.
- Glyceraldehyde 3-phosphate + Sedoheptulose 7-phosphate ⇌ D-Erythrose 4-phosphate + D-Fructose 6-phosphate in the cytosol. Transaldolase (EC 2.2.1.2), encoded by K5W_RS0102170 or (WP_029380780.1 or I6L88_RS07820 [WP_002262762.1]).
- Sedoheptulose 1,7-bisphosphate ⇌ Dihydroxyacetone phosphate + D-Erythrose 4-phosphate in the cytosol. Sedoheptulose 1,7-bisphosphate D-glyceraldehyde-3-phosphate-lyase (EC 4.1.2.13), encoded by K5W_RS0100450.
- D-Erythrose 4-phosphate + D-xylulose 5-phosphate(2-) ⇌ D-Fructose 6-phosphate + Glyceraldehyde 3-phosphate in the cytosol. Transketolase (EC 2.2.1.1), encoded by K5W_RS0101225 or WP_019803685.1.
- ATP + Sedoheptulose 7-phosphate → ADP + H+ + Sedoheptulose 1,7-bisphosphate in the cytosol. ATPSedoheptulose 7-phosphate 1-phosphotransferase (EC 2.7.1.11), encoded by K5W_RS0105370.
- NAD+ + xylitol ⇌ H+ + NADH + D-xylulose in the cytosol. Xylitol Dehydrogenase (D-Xyulose-Forming) (EC 1.1.1.9), no gene assigned.
- ATP + D-xylulose → ADP + H+ + D-xylulose 5-phosphate(2-) in the cytosol. Xylulokinase (EC 2.7.1.17), no gene assigned.
- 2-Deoxy-D-ribose 1-phosphate ⇌ 2-deoxy-D-ribose 5-phosphate(2-) in the cytosol. 2-Deoxy-D-Ribose 1-Phosphate 1, 5-Phosphomutase Ec:5.4.2.7, encoded by WP_019803766.1 or K5W_RS0105580.